Cardiolipin Biosynthesis CL(i-12:0/i-16:0/i-18:0/i-21:0) (SMP0052584, PW053492)

Organism: Homo sapiens
Category: Disease

Summary:
Cardiolipin (CL) is an important component of the inner mitochondrial membrane where it constitutes about 20% of the total lipid composition. It is essential for the optimal function of numerous enzymes that are involved in mitochondrial energy metabolism. (Wikipedia) Cardiolipin biosynthesis occurs mainly in the mitochondria, but there also exists an alternative synthesis route for CDP-diacylglycerol that takes place in the endoplasmic reticulum. This second route may supplement this pathway. All membrane-localized enzymes are coloured dark green in the image. First, dihydroxyacetone phosphate (or glycerone phosphate) from glycolysis is used by the cytosolic enzyme glycerol-3-phosphate dehydrogenase [NAD(+)] to synthesize sn-glycerol 3-phosphate. Second, the mitochondrial outer membrane enzyme glycerol-3-phosphate acyltransferase esterifies an acyl-group to the sn-1 position of sn-glycerol 3-phosphate to form 1-acyl-sn-glycerol 3-phosphate (lysophosphatidic acid or LPA). Third, the enzyme 1-acyl-sn-glycerol-3-phosphate acyltransferase converts LPA into phosphatidic acid (PA or 1,2-diacyl-sn-glycerol 3-phosphate) by esterifying an acyl-group to the sn-2 position of the glycerol backbone. PA is then transferred to the inner mitochondrial membrane to continue cardiolipin synthesis. Fourth, magnesium-dependent phosphatidate cytidylyltransferase catalyzes the conversion of PA into CDP-diacylglycerol. Fifth, CDP-diacylglycerol--glycerol-3-phosphate 3-phosphatidyltransferase synthesizes phosphatidylglycerophosphate (PGP). Sixth, phosphatidylglycerophosphatase and protein-tyrosine phosphatase dephosphorylates PGP to form phosphatidylglycerol (PG). Last, cardiolipin synthase catalyzes the synthesis of cardiolipin by transferring a phosphatidyl group from a second CDP-diacylglycerol to PG. It requires a divalent metal cation cofactor. Newly synthesized cardiolipins undergo remodeling, a process carried out by the enzyme tafazzin. A mutated tafazzin gene disrupts this post-synthetic remodeling and causes Barth syndrome (BTHS), an X-linked human disease (PMID: 16973164). BTHS patients seem to lack acyl specificity and consequently, many potential cardiolipin species can exist (PMID: 16226238).

Reactions and transport:
1. NADH + Dihydroxyacetone phosphate + Hydrogen Ion => NAD + Glycerol 3-phosphate; enzyme: Glycerol-3-phosphate dehydrogenase [NAD(+)], cytoplasmic (GPD1)
2. Isododecanoyl-CoA + Glycerol 3-phosphate => Coenzyme A + LPA(i-12:0/0:0); enzyme: Glycerol-3-phosphate acyltransferase 1, mitochondrial (GPAM)
3. LPA(i-12:0/0:0) + Isohexadecanoyl-CoA => Coenzyme A + PA(i-12:0/i-16:0); enzyme: 1-acyl-sn-glycerol-3-phosphate acyltransferase epsilon (AGPAT5)
4. Cytidine triphosphate + PA(i-12:0/i-16:0) => CDP-DG(i-12:0/i-16:0) + Pyrophosphate; enzyme: Phosphatidate cytidylyltransferase 2 (CDS2); EC 2.7.7.41
5. CDP-DG(i-12:0/i-16:0) + Glycerol 3-phosphate => Cytidine monophosphate + PGP(i-12:0/i-16:0); enzyme: CDP-diacylglycerol--glycerol-3-phosphate 3-phosphatidyltransferase, mitochondrial (PGS1); EC 2.7.8.5
6. Water + PGP(i-12:0/i-16:0) => PG(i-12:0/i-16:0) + Phosphate; enzyme: Phosphatidylglycerophosphatase and protein-tyrosine phosphatase 1 (PTPMT1)
7. CDP-DG(i-18:0/i-21:0) + PG(i-12:0/i-16:0) => Cytidine monophosphate + CL(i-12:0/i-16:0/i-18:0/i-21:0); enzyme: Cardiolipin synthase (CRLS1)

Linked pathways:
Glycolysis via Dihydroxyacetone phosphate

Proteins:
Phosphatidate cytidylyltransferase 2 (CDS2, O95674); Cardiolipin synthase (CRLS1, Q9UJA2); CDP-diacylglycerol--glycerol-3-phosphate 3-phosphatidyltransferase, mitochondrial (PGS1, Q32NB8); Glycerol-3-phosphate acyltransferase 1, mitochondrial (GPAM, Q9HCL2); Glycerol-3-phosphate dehydrogenase [NAD(+)], cytoplasmic (GPD1, P21695); Phosphatidylglycerophosphatase and protein-tyrosine phosphatase 1 (PTPMT1, Q8WUK0); 1-acyl-sn-glycerol-3-phosphate acyltransferase epsilon (AGPAT5, Q9NUQ2)

Metabolites:
CDP-DG(i-12:0/i-16:0); CDP-DG(i-18:0/i-21:0); CL(i-12:0/i-16:0/i-18:0/i-21:0); Coenzyme A; Cytidine monophosphate; Cytidine triphosphate; Dihydroxyacetone phosphate; Glycerol 3-phosphate; Hydrogen Ion; Isododecanoyl-CoA; Isohexadecanoyl-CoA; LPA(i-12:0/0:0); NAD; NADH; PA(i-12:0/i-16:0); PG(i-12:0/i-16:0); PGP(i-12:0/i-16:0); Phosphate; Pyrophosphate; Water

References:
PMID 16678169, PMID 21173190, PMID 22409430, PMID 18238778, PMID 16460752, PMID 24549054, PMID 7772607, PMID 14702039, PMID 17974005